Methane metabolism in Latilactobacillus curvatus
Subsystem of Lactobacillus curvatus strain KG6 (Tjmoutinho/Lactobacillus), a genome-scale metabolic model of Latilactobacillus curvatus. It holds 3 reactions and 4 genes.
The model file names no subsystems; reactions are grouped by the subsystem or pathway that their identifiers have in BiGG, VMH, KEGG or MetaCyc, so a group may be only a fragment of its pathway.

reaction | equation | compartment | EC | gene rule | PMID
rxn00545_c: ATP:D-fructose-6-phosphate 1-phosphotransferase | ATP + D-fructose-6-phosphate <=> ADP + H+ + D-fructose-1,6-bisphosphate | cytosol | 2.7.1.11 | 28038__SBML_DOT0SBML_DOT__peg_._893 or 28038__SBML_DOT0SBML_DOT__peg_._224 | -
rxn00549_c: D-Fructose-1,6-bisphosphate 1-phosphohydrolase | H2O + D-fructose-1,6-bisphosphate => Phosphate + D-fructose-6-phosphate | cytosol | 3.1.3.11 | 28038__SBML_DOT0SBML_DOT__peg_._238 | -
rxn00786_c: D-fructose-1,6-bisphosphate D-glyceraldehyde-3-phosphate-lyase (glycerone-phosphate-forming) | D-fructose-1,6-bisphosphate <=> Glycerone-phosphate + Glyceraldehyde3-phosphate | cytosol | 4.1.2.13 | 28038__SBML_DOT0SBML_DOT__peg_._539 | -

Genes: 28038__SBML_DOT0SBML_DOT__peg_._893, 28038__SBML_DOT0SBML_DOT__peg_._224, 28038__SBML_DOT0SBML_DOT__peg_._238, 28038__SBML_DOT0SBML_DOT__peg_._539